Pathway: Sulfur metabolism - Pseudomonas putida ND6
KEGG pathway ppi00920
Organism: Pseudomonas putida ND6 (Prokaryotes > Bacteria > other Gammaproteobacteria > Pseudomonas)
Derived from the reference map by orthology, which does not show that the pathway is active here.
Class: Metabolism > Energy metabolism

Assimilatory sulfate reduction, sulfate => H2S (module M00176, complete in this genome)
1) Sulfate <=> Adenylyl sulfate. ATP + Sulfate <=> Diphosphate + Adenylyl sulfate (R00529, EC 2.7.7.4). Catalysed by bifunctional enzyme CysN/CysC: YSA_03056; sulfate adenylyltransferase subunit 2: YSA_03057.
2) Adenylyl sulfate => 3'-Phosphoadenylyl sulfate. ATP + Adenylyl sulfate <=> ADP + 3'-Phosphoadenylyl sulfate (R00509, EC 2.7.1.25). Catalysed by bifunctional enzyme CysN/CysC: YSA_03056.
3) 3'-Phosphoadenylyl sulfate => Sulfite. Thioredoxin + 3'-Phosphoadenylyl sulfate <=> Thioredoxin disulfide + Sulfite + Adenosine 3',5'-bisphosphate (R02021, EC 1.8.4.8). Catalysed by phosphoadenosine phosphosulfate reductase: YSA_01171.
4) Sulfite <=> Hydrogen sulfide. Hydrogen sulfide + 3 NADP+ + 3 H2O <=> Sulfite + 3 NADPH + 3 H+ (R00858, EC 1.8.1.2). Catalysed by sulfite reductase (NADPH) flavoprotein alpha-component: YSA_02377, YSA_06804, YSA_10138; sulfite reductase (NADPH) hemoprotein beta-component: YSA_01088.

Cysteine biosynthesis, serine => cysteine (module M00021, complete in this genome)
1) L-Serine => O-Acetyl-L-serine. L-Serine + Acetyl-CoA <=> O-Acetyl-L-serine + CoA (R00586, EC 2.3.1.30). Catalysed by serine O-acetyltransferase: YSA_05444, YSA_06767, YSA_07294, YSA_10595.
2) O-Acetyl-L-serine + Hydrogen sulfide => L-Cysteine. O-Acetyl-L-serine + Hydrogen sulfide <=> L-Cysteine + Acetate (R00897, EC 2.5.1.47). Catalysed by cysteine synthase: YSA_07758.

Dimethylsulfoniopropionate (DMSP) degradation, demethylation pathway, DMSP => methanethiol (module M00990, partly present)
1) S,S-Dimethyl-beta-propiothetin => 3-(Methylthio)propanoate. Reaction R10333. No gene is listed for this step.
2) 3-(Methylthio)propanoate => 3-(Methylthio)propanoyl-CoA. ATP + 3-(Methylthio)propanoate + CoA <=> AMP + Diphosphate + 3-(Methylthio)propanoyl-CoA (R10820, EC 6.2.1.44). Catalysed by 3-(methylthio)propionyl---CoA ligase: YSA_00117.
3) 3-(Methylthio)propanoyl-CoA => 3-(Methylthio)acryloyl-CoA. 3-(Methylthio)propanoyl-CoA + Acceptor <=> 3-(Methylthio)acryloyl-CoA + Reduced acceptor (R11130, EC 1.3.99.41). Catalysed by 3-(methylsulfanyl)propanoyl-CoA dehydrogenase: YSA_00120, YSA_01688, YSA_05744, YSA_05747, YSA_10293.
4) 3-(Methylthio)acryloyl-CoA => Methanethiol + Acetaldehyde. Reaction R10936. No gene is listed for this step.

Further reactions
* Thiosulfate => Tetrathionate. 2 Thiosulfate + 2 Ferricytochrome c <=> Tetrathionate + 2 Ferrocytochrome c (R00029, EC 1.8.2.2). Catalysed by thiosulfate dehydrogenase: YSA_09265.
* Thiosulfate => Sulfate. Thiosulfate + 5 H2O + 8 Ferricytochrome c <=> 2 Sulfate + 8 Ferrocytochrome c + 10 H+ (R10151). Catalysed by sulfur-oxidizing protein SoxY: YSA_09639.
* 3'-Phosphoadenylyl sulfate => Adenylyl sulfate. 3'-Phosphoadenylyl sulfate + H2O <=> Adenylyl sulfate + Orthophosphate (R00508, EC 3.1.3.7). Catalysed by 3'(2'), 5'-bisphosphate nucleotidase: YSA_05503.
* O-Succinyl-L-homoserine + Hydrogen sulfide => Succinate + L-Homocysteine. O-Succinyl-L-homoserine + Hydrogen sulfide <=> L-Homocysteine + Succinate (R01288, EC 2.5.1.48, 2.5.1.-). Catalysed by cystathionine gamma-synthase: YSA_06392; O-succinylhomoserine sulfhydrylase: YSA_01821.
* Hydrogen sulfide => Polysulfide. n Hydrogen sulfide + n Quinone <=> Polysulfide + n Hydroquinone (R10152, EC 1.8.5.4). Catalysed by sulfide:quinone oxidoreductase: YSA_00677, YSA_05074.
* Thiosulfate => Sulfite. Thiosulfate + Cyanide ion <=> Sulfite + Thiocyanate (R01931, EC 2.8.1.1). Catalysed by thiosulfate/3-mercaptopyruvate sulfurtransferase: YSA_03923, YSA_04369; thiosulfate sulfurtransferase: YSA_05809.
* L-Homoserine => O-Succinyl-L-homoserine. Succinyl-CoA + L-Homoserine <=> CoA + O-Succinyl-L-homoserine (R01777, EC 2.3.1.46). Catalysed by homoserine O-acetyltransferase/O-succinyltransferase: YSA_04329.
* Taurine => Sulfite. Taurine + 2-Oxoglutarate + Oxygen <=> Sulfite + Aminoacetaldehyde + Succinate + CO2 (R05320, EC 1.14.11.17). Catalysed by taurine dioxygenase: YSA_05448.
* Alkanesulfonate => Sulfite. Alkanesulfonate + Reduced FMN + Oxygen <=> Aldehyde + FMN + Sulfite + H2O (R07210, EC 1.14.14.5). Catalysed by FMN reductase: YSA_05460, YSA_09826; alkanesulfonate monooxygenase: YSA_05462.
* Dimethyl sulfone => Methanesulfonic acid. Dimethyl sulfone + 2 Reduced FMN + 2 Oxygen <=> Methanesulfonic acid + Formaldehyde + 2 FMN + 2 H2O (R10203, EC 1.14.14.35). Catalysed by dimethylsulfone monooxygenase: YSA_09828.
* Methanesulfonic acid => Sulfite. Methanesulfonic acid + Reduced FMN + Oxygen <=> FMN + Sulfite + H2O + Formaldehyde (R10206, EC 1.14.14.34, 1.14.14.5). Catalysed by FMN reductase: YSA_05460, YSA_09826; alkanesulfonate monooxygenase: YSA_05462.

Other genes on the map
* YSA_08227: sulfate ABC transporter periplasmic sulfate-binding protein [K02048]
* YSA_04470: sulfate ABC transporter [K23163]
* YSA_04468: sulfate ABC transporter inner membrane subunit CysT [K02046]
* YSA_04466: sulfate ABC transporter inner membrane subunit CysW [K02047]
* YSA_04464: sulfate ABC transporter ATPase subunit [K02045; EC 7.3.2.3]
* YSA_05453: taurine ABC transporter periplasmic protein [K15551]
* YSA_05450: binding-protein-dependent transport systems inner membrane component [K15552]
* YSA_05451: taurine transporter ATP-binding subunit [K10831; EC 7.6.2.7]
* YSA_00051: aliphatic sulfonate ABC transporter periplasmic ligand-binding protein [K15553]
* YSA_05337: ABC transporter periplasmic-binding protein [K15553]
* YSA_05461: aliphatic sulfonate ABC transporter periplasmic ligand-binding protein [K15553]
* YSA_05341: binding-protein-dependent transport systems inner membrane component [K15554]
* YSA_05464: binding-protein-dependent transport systems inner membrane component [K15554]
* YSA_05340: ABC transporter ATP-binding protein [K15555; EC 7.6.2.14]
* YSA_05466: aliphatic sulfonates transport ATP-binding subunit [K15555; EC 7.6.2.14]

Modules complete in this genome
* Cysteine biosynthesis, serine => cysteine (M00021)
* Assimilatory sulfate reduction, sulfate => H2S (M00176)
